Chemical_SBO_model_complete_after_complete_adding_reactions (manuelgloeckler/ncmw): Aromatic Compounds Degradation, B Ketoadipate pathway
Organism: an organism or community that the file does not name
5 reactions and 1 gene.
The model file names no subsystems; reactions are grouped by the subsystem or pathway that their identifiers have in BiGG, VMH, KEGG or MetaCyc, so a group may be only a fragment of its pathway.

1. Dehydroshikimate dehydratase, EC 4.2.1.118
   3-Dehydroshikimate → H2O + 3,4-Dihydroxybenzoate  (cytosol)

2. Protocatechuate 3 4 dioxygenase, EC 1.13.11.3
   O2 + 3,4-Dihydroxybenzoate → 2 H+ + Cis,cis-Butadiene-1,2,4-tricarboxylate  (cytosol)

3. MUCCY kt, EC 5.5.1.2
   H+ + Cis,cis-Butadiene-1,2,4-tricarboxylate → 4-Carboxymuconolactone  (cytosol)

4. 4CMLCL kt, EC 4.1.1.44
   H+ + 4-Carboxymuconolactone → CO2 + 5-Oxo-4,5-dihydrofuran-2-acetate  (cytosol)

5. 3-oxoadipate enol-lactone hydrolase, EC 3.1.1.24
   H2O + 5-Oxo-4,5-dihydrofuran-2-acetate → H+ + 3-Oxoadipate  (cytosol)
   Genes: NP_438361.2